A KEGG organism pathway
Organism: Macaca thibetana thibetana (Pere David's macaque) (Eukaryotes > Animals > Mammals > Primates) (part 1 of 3)
Genes are placed on KEGG's reference pathway by orthology. The organism may not use every step.

Reaction sequence 1:
Step 1: Dimethylallyl diphosphate + Isopentenyl diphosphate <=> Geranyl diphosphate. Dimethylallyl diphosphate + Isopentenyl diphosphate <=> Diphosphate + Geranyl diphosphate (R01658, EC 2.5.1.1). Catalysed by farnesyl diphosphate synthase: FDPS (126934144), 126937977, 126945661, 126949883; geranylgeranyl diphosphate synthase, type III: GGPS1 (126942527).
Step 2: Geranyl diphosphate + Isopentenyl diphosphate <=> trans,trans-Farnesyl diphosphate. Geranyl diphosphate + Isopentenyl diphosphate <=> Diphosphate + trans,trans-Farnesyl diphosphate (R02003, EC 2.5.1.10). Catalysed by farnesyl diphosphate synthase: FDPS, 126937977, 126945661, 126949883; geranylgeranyl diphosphate synthase, type III: GGPS1.
Step 3: trans,trans-Farnesyl diphosphate + Isopentenyl diphosphate <=> Geranylgeranyl diphosphate. trans,trans-Farnesyl diphosphate + Isopentenyl diphosphate <=> Diphosphate + Geranylgeranyl diphosphate (R02061, EC 2.5.1.29). Catalysed by geranylgeranyl diphosphate synthase, type III: GGPS1.

Reaction sequence 2 (genes listed for only part of it):
Step 1: trans,trans-Farnesyl diphosphate <=> Presqualene diphosphate. 2 trans,trans-Farnesyl diphosphate <=> Diphosphate + Presqualene diphosphate (R00702, EC 2.5.1.21). Catalysed by farnesyl-diphosphate farnesyltransferase: FDFT1 (126961065).
Step 2: Presqualene diphosphate <=> Squalene. Presqualene diphosphate + NADPH + H+ <=> Diphosphate + Squalene + NADP+ (R02872, EC 2.5.1.21). Catalysed by farnesyl-diphosphate farnesyltransferase: FDFT1.
Step 3: Squalene <=> (S)-2,3-Epoxysqualene. Squalene + Oxygen + [Reduced NADPH---hemoprotein reductase] <=> (S)-2,3-Epoxysqualene + [Oxidized NADPH---hemoprotein reductase] + H2O (R02874, EC 1.14.14.17). Catalysed by squalene monooxygenase: SQLE (126961387).
Step 4: (S)-2,3-Epoxysqualene <=> Lanosterol (R03199, EC 5.4.99.7). Catalysed by lanosterol synthase: LSS (126950599).
Step 5: Lanosterol <=> 4,4-Dimethyl-5alpha-cholesta-8,14,24-trien-3beta-ol. Lanosterol + 3 [Reduced NADPH---hemoprotein reductase] + 3 Oxygen <=> 4,4-Dimethyl-5alpha-cholesta-8,14,24-trien-3beta-ol + Formate + 3 [Oxidized NADPH---hemoprotein reductase] + 4 H2O (R05640, EC 1.14.14.154). Catalysed by sterol 14alpha-demethylase: 126949911.
Step 6: 4,4-Dimethyl-5alpha-cholesta-8,14,24-trien-3beta-ol <=> 14-Demethyllanosterol. 14-Demethyllanosterol + NADP+ <=> 4,4-Dimethyl-5alpha-cholesta-8,14,24-trien-3beta-ol + NADPH + H+ (R05639, EC 1.3.1.70). Catalysed by Delta14-sterol reductase: TM7SF2 (126935579); Delta14-sterol reductase (lamin-B receptor): LBR (126937128).
Step 7: 14-Demethyllanosterol <=> 4alpha-Methylzymosterol-4-carboxylate. 14-Demethyllanosterol + 6 Ferrocytochrome b5 + 3 Oxygen + 6 H+ <=> 4alpha-Methylzymosterol-4-carboxylate + 6 Ferricytochrome b5 + 4 H2O (R07509, EC 1.14.18.9). Catalysed by methylsterol monooxygenase: MSMO1 (126955362).
Step 8: 4alpha-Methylzymosterol-4-carboxylate <=> 3-Keto-4-methylzymosterol. 4alpha-Methylzymosterol-4-carboxylate + NADP+ <=> 3-Keto-4-methylzymosterol + NADPH + H+ + CO2 (R07494, EC 1.1.1.170). Catalysed by sterol-4alpha-carboxylate 3-dehydrogenase (decarboxylating): NSDHL (126945406).
Step 9: 3-Keto-4-methylzymosterol <=> 4alpha-Methylzymosterol. Reaction R07495. No gene is listed for this step.
Step 10: 4alpha-Methylzymosterol <=> 4alpha-Carboxy-5alpha-cholesta-8,24-dien-3beta-ol. 4alpha-Methylzymosterol + 6 Ferrocytochrome b5 + 3 Oxygen + 6 H+ <=> 4alpha-Carboxy-5alpha-cholesta-8,24-dien-3beta-ol + 6 Ferricytochrome b5 + 4 H2O (R12403, EC 1.14.18.9). Catalysed by methylsterol monooxygenase: MSMO1.
Step 11: 4alpha-Carboxy-5alpha-cholesta-8,24-dien-3beta-ol <=> Zymosterone. 4alpha-Carboxy-5alpha-cholesta-8,24-dien-3beta-ol + NADP+ <=> Zymosterone + NADPH + H+ + CO2 (R12404, EC 1.1.1.170). Catalysed by sterol-4alpha-carboxylate 3-dehydrogenase (decarboxylating): NSDHL.
Step 12: Zymosterone <=> Zymosterol. Reaction R12405. No gene is listed for this step.
Step 13: Zymosterol <=> Fecosterol. Reaction R04427. No gene is listed for this step.
Step 14: Fecosterol => Episterol. Reaction R07497. No gene is listed for this step.
Step 15: Episterol <=> 5-Dehydroepisterol. Episterol + 2 Ferrocytochrome b5 + Oxygen + 2 H+ <=> 5-Dehydroepisterol + 2 Ferricytochrome b5 + 2 H2O (R07491, EC 1.14.19.20). Catalysed by Delta7-sterol 5-desaturase: SC5D (126934768).
Step 16: 5-Dehydroepisterol <=> Ergosta-5,7,22,24(28)-tetraen-3beta-ol. Reaction R07506. No gene is listed for this step.
Step 17: Ergosta-5,7,22,24(28)-tetraen-3beta-ol <=> Ergosterol. Reaction R05641. No gene is listed for this step.
Step 18: Ergosterol => Vitamin D2. Ergosterol + hn <=> Vitamin D2 (R03677). Non-enzymatic.

Reaction sequence 3 (genes listed for only part of it):
Step 1: D-Ribulose 1,5-bisphosphate <=> 2-Phosphoglycolate + 3-Phospho-D-glycerate. Reaction R03140. No gene is listed for this step.
Step 2: 2-Phosphoglycolate <=> Glycolate. 2-Phosphoglycolate + H2O <=> Glycolate + Orthophosphate (R01334, EC 3.1.3.18). Catalysed by phosphoglycolate phosphatase: PGP (126944696).
Step 3: Glycolate + Oxygen <=> Glyoxylate + Hydrogen peroxide (R00475, EC 1.1.3.15). Catalysed by (S)-2-hydroxy-acid oxidase: HAO1 (126929042), HAO2 (126931083).
Step 4: Hydrogen peroxide <=> Oxygen. 2 Hydrogen peroxide <=> Oxygen + 2 H2O (R00009, EC 1.11.1.6). Catalysed by catalase: CAT (126936228).
Step 5: From the product of step 3: Glyoxylate + L-Glutamate <=> 2-Oxoglutarate + Glycine. Glycine + 2-Oxoglutarate <=> Glyoxylate + L-Glutamate (R00372, EC 2.6.1.44). Catalysed by alanine-glyoxylate transaminase / (R)-3-amino-2-methylpropionate-pyruvate transaminase: AGXT2 (126956688); alanine-glyoxylate transaminase / serine-glyoxylate transaminase / serine-pyruvate transaminase: AGXT (126932817).
Alternative to step 5: Glyoxylate => Glycine. L-Alanine + Glyoxylate <=> Pyruvate + Glycine (R00369, EC 2.6.1.44). Catalysed by alanine-glyoxylate transaminase / (R)-3-amino-2-methylpropionate-pyruvate transaminase: AGXT2; alanine-glyoxylate transaminase / serine-glyoxylate transaminase / serine-pyruvate transaminase: AGXT.
Step 6: Glycine <=> L-Serine. 5,10-Methylenetetrahydrofolate + Glycine + H2O <=> Tetrahydrofolate + L-Serine (R00945, EC 2.1.2.1). Catalysed by glycine hydroxymethyltransferase: SHMT2 (126930381), SHMT1 (126939038), 126949019.
Step 7: L-Serine + Glyoxylate <=> Hydroxypyruvate + Glycine (R00588, EC 2.6.1.45). Catalysed by alanine-glyoxylate transaminase / serine-glyoxylate transaminase / serine-pyruvate transaminase: AGXT.
Step 8: Hydroxypyruvate <=> D-Glycerate. D-Glycerate + NAD+ <=> Hydroxypyruvate + NADH + H+ (R01388, EC 1.1.1.81). Catalysed by glyoxylate/hydroxypyruvate reductase: GRHPR (126938074). Alternatively: D-Glycerate + NADP+ <=> Hydroxypyruvate + NADPH + H+ (R01392, EC 1.1.1.79, 1.1.1.81). Catalysed by glyoxylate/hydroxypyruvate reductase: GRHPR.
Step 9: D-Glycerate <=> 3-Phospho-D-glycerate. Reaction R01514. No gene is listed for this step.
Step 10: From the product of step 7: Glycine <=> Ammonia. Glycine + Tetrahydrofolate + NAD+ <=> 5,10-Methylenetetrahydrofolate + Ammonia + CO2 + NADH + H+ (R01221, EC 1.4.1.27). Catalysed by glycine cleavage system P protein (glycine dehydrogenase): GLDC (126937875); dihydrolipoyl dehydrogenase: DLD (126951226); glycine cleavage system T protein (aminomethyltransferase): AMT (126948696); glycine cleavage system H protein: 126942104, GCSH (126943980).

Reaction sequence 4 (genes listed for only part of it):
Step 1: L-Glutamate <=> L-Glutamyl-tRNA(Glu). tRNA(Glu) + L-Glutamate + ATP <=> L-Glutamyl-tRNA(Glu) + Diphosphate + AMP (R05578, EC 6.1.1.17). Catalysed by glutamyl-tRNA synthetase: EARS2 (126944391); bifunctional glutamyl/prolyl-tRNA synthetase: EPRS1 (126937522).
Step 2: L-Glutamyl-tRNA(Glu) <=> (S)-4-Amino-5-oxopentanoate. Reaction R04109. No gene is listed for this step.
Step 3: (S)-4-Amino-5-oxopentanoate <=> 5-Aminolevulinate. Reaction R02272. No gene is listed for this step.
Step 4: 5-Aminolevulinate <=> Porphobilinogen. 2 5-Aminolevulinate <=> Porphobilinogen + 2 H2O (R00036, EC 4.2.1.24). Catalysed by porphobilinogen synthase: ALAD (126937529).
Step 5: Porphobilinogen <=> Hydroxymethylbilane. 4 Porphobilinogen + H2O <=> Hydroxymethylbilane + 4 Ammonia (R00084, EC 2.5.1.61). Catalysed by hydroxymethylbilane synthase: HMBS (126936054).
Step 6: Hydroxymethylbilane <=> Uroporphyrinogen III. Hydroxymethylbilane <=> Uroporphyrinogen III + H2O (R03165, EC 4.2.1.75). Catalysed by uroporphyrinogen-III synthase: UROS (126962576).
Step 7: Uroporphyrinogen III <=> Coproporphyrinogen III. Uroporphyrinogen III <=> Coproporphyrinogen III + 4 CO2 (R03197, EC 4.1.1.37). Catalysed by uroporphyrinogen decarboxylase: UROD (126960094).
Step 8: Coproporphyrinogen III <=> Protoporphyrinogen IX. Coproporphyrinogen III + Oxygen <=> Protoporphyrinogen IX + 2 CO2 + 2 H2O (R03220, EC 1.3.3.3). Catalysed by coproporphyrinogen III oxidase: CPOX (126949301).
Step 9: Protoporphyrinogen IX => Protoporphyrin. Reaction R03222 or R09489 or R12605. No gene is listed for this step.
Step 10: Protoporphyrin <=> Heme. Protoporphyrin + Fe2+ <=> Heme + 2 H+ (R00310, EC 4.98.1.1). Catalysed by protoporphyrin/coproporphyrin ferrochelatase: FECH (126941440).

Reaction sequence 5 (genes listed for only part of it):
Step 1: Acetyl-CoA <=> Acetoacetyl-CoA. 2 Acetyl-CoA <=> CoA + Acetoacetyl-CoA (R00238, EC 2.3.1.16, 2.3.1.9). Catalysed by acetyl-CoA C-acetyltransferase: ACAT1 (126936205), ACAT2 (126953659), 126955138; acetyl-CoA acyltransferase 2: ACAA2 (126941317); acetyl-CoA acyltransferase: HADHB (126933657); acetyl-CoA acyltransferase 1: ACAA1 (126948483).
Step 2: Acetoacetyl-CoA + Acetyl-CoA <=> (S)-3-Hydroxy-3-methylglutaryl-CoA. (S)-3-Hydroxy-3-methylglutaryl-CoA + CoA <=> Acetyl-CoA + H2O + Acetoacetyl-CoA (R01978, EC 2.3.3.10). Catalysed by hydroxymethylglutaryl-CoA synthase: HMGCS2 (126931007), HMGCS1 (126956475).
Step 3: (S)-3-Hydroxy-3-methylglutaryl-CoA <=> (R)-Mevalonate. (R)-Mevalonate + CoA + 2 NADP+ <=> (S)-3-Hydroxy-3-methylglutaryl-CoA + 2 NADPH + 2 H+ (R02082, EC 1.1.1.34). Catalysed by hydroxymethylglutaryl-CoA reductase (NADPH): HMGCR (126957065).
Step 4: (R)-Mevalonate <=> (R)-5-Phosphomevalonate. ATP + (R)-Mevalonate <=> ADP + (R)-5-Phosphomevalonate (R02245, EC 2.7.1.36). Catalysed by mevalonate kinase: MVK (126931483).
Step 5: (R)-5-Phosphomevalonate <=> (R)-5-Diphosphomevalonate. Reaction R03245. No gene is listed for this step.
Step 6: (R)-5-Diphosphomevalonate <=> Isopentenyl diphosphate. ATP + (R)-5-Diphosphomevalonate <=> ADP + Orthophosphate + Isopentenyl diphosphate + CO2 (R01121, EC 4.1.1.33). Catalysed by diphosphomevalonate decarboxylase: MVD (126944316).
Step 7: Isopentenyl diphosphate <=> Dimethylallyl diphosphate (R01123, EC 5.3.3.2). Catalysed by isopentenyl-diphosphate Delta-isomerase: IDI2 (126962975), IDI1 (126963275).

Reaction sequence 6 (genes listed for only part of it):
Step 1: Ammonia <=> L-Glutamine. ATP + L-Glutamate + Ammonia <=> ADP + Orthophosphate + L-Glutamine (R00253, EC 6.3.1.2). Catalysed by glutamine synthetase: GLUL (126940476).
Step 2: L-Glutamine <=> Carbamoyl phosphate. 2 ATP + L-Glutamine + HCO3- + H2O <=> 2 ADP + Orthophosphate + L-Glutamate + Carbamoyl phosphate (R00575, EC 6.3.5.5). Catalysed by carbamoyl-phosphate synthase / aspartate carbamoyltransferase / dihydroorotase: CAD (126933727).
Step 3: Carbamoyl phosphate <=> L-Citrulline. Carbamoyl phosphate + L-Ornithine <=> Orthophosphate + L-Citrulline (R01398, EC 2.1.3.3). Catalysed by ornithine carbamoyltransferase: OTC (126946362).
Step 4: L-Citrulline <=> N-(L-Arginino)succinate. ATP + L-Citrulline + L-Aspartate <=> AMP + Diphosphate + N-(L-Arginino)succinate (R01954, EC 6.3.4.5). Catalysed by argininosuccinate synthase: ASS1 (126936996), 126937465.
Step 5: N-(L-Arginino)succinate <=> L-Arginine. N-(L-Arginino)succinate <=> Fumarate + L-Arginine (R01086, EC 4.3.2.1). Catalysed by argininosuccinate lyase: ASL (126950298).
Step 6: L-Arginine <=> CO2 + Ammonia. Reaction R13308. No gene is listed for this step.

Reaction sequence 7 (genes listed for only part of it):
Step 1: Acetyl-CoA + Oxaloacetate <=> Citrate. Citrate + CoA <=> Acetyl-CoA + H2O + Oxaloacetate (R00351, EC 2.3.3.1). Catalysed by citrate synthase: CS (126931213).
Step 2: Citrate <=> cis-Aconitate. Citrate <=> cis-Aconitate + H2O (R01325, EC 4.2.1.3). Catalysed by aconitate hydratase: ACO1 (126937385), ACO2 (126963576).
Step 3: cis-Aconitate <=> Isocitrate. Isocitrate <=> cis-Aconitate + H2O (R01900, EC 4.2.1.3). Catalysed by aconitate hydratase: ACO1, ACO2.
Step 4: Isocitrate <=> Glyoxylate. Reaction R00479. No gene is listed for this step.
Step 5: Acetyl-CoA + Glyoxylate => (S)-Malate. Reaction R00472 or R00473 then R10612. No gene is listed for this step.
Step 6: (S)-Malate <=> Oxaloacetate. (S)-Malate + NAD+ <=> Oxaloacetate + NADH + H+ (R00342, EC 1.1.1.37). Catalysed by malate dehydrogenase: MDH1 (126933605); malate dehydrogenase: MDH2 (126950379).

Further reactions:
Obtusifoliol <=> 4alpha-Methyl-5alpha-ergosta-8,14,24(28)-trien-3beta-ol. Obtusifoliol + 3 [Reduced NADPH---hemoprotein reductase] + 3 Oxygen <=> 4alpha-Methyl-5alpha-ergosta-8,14,24(28)-trien-3beta-ol + Formate + 3 [Oxidized NADPH---hemoprotein reductase] + 4 H2O (R05731, EC 1.14.14.154). Catalysed by sterol 14alpha-demethylase: 126949911.
4alpha-Methyl-5alpha-ergosta-8,14,24(28)-trien-3beta-ol <=> 4alpha-Methylfecosterol. 4alpha-Methyl-5alpha-ergosta-8,14,24(28)-trien-3beta-ol + NADPH + H+ <=> 4alpha-Methylfecosterol + NADP+ (R07483, EC 1.3.1.70). Catalysed by Delta14-sterol reductase: TM7SF2.
4alpha-Methylfecosterol <=> 24-Methylenelophenol (R07484, EC 5.3.3.5). Catalysed by cholestenol Delta-isomerase: 126933713, EBP (126945617), 126963254.
Delta7-Avenasterol <=> 5-Dehydroavenasterol. Delta7-Avenasterol + 2 Ferrocytochrome b5 + Oxygen + 2 H+ <=> 5-Dehydroavenasterol + 2 Ferricytochrome b5 + 2 H2O (R07486, EC 1.14.19.20). Catalysed by Delta7-sterol 5-desaturase: SC5D.
5-Dehydroavenasterol <=> Isofucosterol (R07487, EC 1.3.1.21). Catalysed by 7-dehydrocholesterol reductase: DHCR7 (126935956).
Isofucosterol <=> beta-Sitosterol. Isofucosterol + NADPH + H+ <=> beta-Sitosterol + NADP+ (R07488, EC 1.3.1.-). Catalysed by Delta24-sterol reductase: DHCR24 (126962307).
5-Dehydroepisterol <=> 24-Methylenecholesterol (R07492, EC 1.3.1.21). Catalysed by 7-dehydrocholesterol reductase: DHCR7.
24-Methylenecholesterol <=> Campesterol. 24-Methylenecholesterol + NADPH + H+ <=> Campesterol + NADP+ (R07493, EC 1.3.1.-). Catalysed by Delta24-sterol reductase: DHCR24.
OPC8-CoA <=> trans-2-Enoyl-OPC8-CoA. OPC8-CoA + FAD <=> trans-2-Enoyl-OPC8-CoA + FADH2 (R07888, EC 1.3.3.6). Catalysed by acyl-CoA oxidase: ACOX1 (126939186), ACOX3 (126955490).
3-Oxo-OPC8-CoA <=> OPC6-CoA. OPC6-CoA + Acetyl-CoA <=> CoA + 3-Oxo-OPC8-CoA (R07891, EC 2.3.1.16). Catalysed by acetyl-CoA acyltransferase 1: ACAA1.
OPC6-CoA <=> trans-2-Enoyl-OPC6-CoA. OPC6-CoA + FAD <=> trans-2-Enoyl-OPC6-CoA + FADH2 (R07892, EC 1.3.3.6). Catalysed by acyl-CoA oxidase: ACOX1, ACOX3.
3-Oxo-OPC6-CoA <=> OPC4-CoA. OPC4-CoA + Acetyl-CoA <=> CoA + 3-Oxo-OPC6-CoA (R07895, EC 2.3.1.16). Catalysed by acetyl-CoA acyltransferase 1: ACAA1.
OPC4-CoA <=> trans-2-Enoyl-OPC4-CoA. OPC4-CoA + FAD <=> trans-2-Enoyl-OPC4-CoA + FADH2 (R07896, EC 1.3.3.6). Catalysed by acyl-CoA oxidase: ACOX1, ACOX3.
3-Oxo-OPC4-CoA <=> (+)-7-Isojasmonic acid CoA. (+)-7-Isojasmonic acid CoA + Acetyl-CoA <=> CoA + 3-Oxo-OPC4-CoA (R07899, EC 2.3.1.16). Catalysed by acetyl-CoA acyltransferase 1: ACAA1.
3-Methyl-2-oxobutanoic acid <=> L-Valine. L-Valine + 2-Oxoglutarate <=> 3-Methyl-2-oxobutanoic acid + L-Glutamate (R01214, EC 2.6.1.42). Catalysed by branched-chain amino acid aminotransferase: BCAT1 (126930061), BCAT2 (126943581).
(S)-3-Methyl-2-oxopentanoic acid <=> L-Isoleucine. L-Isoleucine + 2-Oxoglutarate <=> (S)-3-Methyl-2-oxopentanoic acid + L-Glutamate (R02199, EC 2.6.1.42). Catalysed by branched-chain amino acid aminotransferase: BCAT1, BCAT2.
Riboflavin <=> FMN. ATP + Riboflavin <=> ADP + FMN (R00549, EC 2.7.1.26). Catalysed by riboflavin kinase: RFK (126936831), 126946053.
FMN <=> FAD. ATP + FMN <=> Diphosphate + FAD (R00161, EC 2.7.7.2). Catalysed by FAD synthetase: FLAD1 (126934056).
4-Hydroxybenzoate + all-trans-Polyprenyl diphosphate <=> 4-Hydroxy-3-polyprenylbenzoate. all-trans-Polyprenyl diphosphate + 4-Hydroxybenzoate <=> 4-Hydroxy-3-polyprenylbenzoate + Diphosphate (R05000, EC 2.5.1.39). Catalysed by 4-hydroxybenzoate polyprenyltransferase: COQ2 (126954555).
2-Methoxy-6-all-trans-polyprenyl-1,4-benzoquinol <=> 5-Methoxy-2-methyl-3-(all-trans-polyprenyl)benzene-1,4-diol. S-Adenosyl-L-methionine + 2-Methoxy-6-all-trans-polyprenyl-1,4-benzoquinol <=> S-Adenosyl-L-homocysteine + 5-Methoxy-2-methyl-3-(all-trans-polyprenyl)benzene-1,4-diol (R09737, EC 2.1.1.201). Catalysed by 2-methoxy-6-polyprenyl-1,4-benzoquinol methylase: COQ5 (126930661).
D-Fructose 6-phosphate <=> D-Mannose 6-phosphate. D-Mannose 6-phosphate <=> D-Fructose 6-phosphate (R00772, EC 5.3.1.8). Catalysed by mannose-6-phosphate isomerase: MPI (126960005).
D-Mannose 6-phosphate <=> D-Mannose 1-phosphate (R01818, EC 5.4.2.8). Catalysed by phosphomannomutase: PMM2 (126944726), PMM1 (126963642).
D-Mannose 1-phosphate <=> GDP-mannose. GTP + D-Mannose 1-phosphate <=> Diphosphate + GDP-mannose (R00885, EC 2.7.7.13). Catalysed by mannose-1-phosphate guanylyltransferase: GMPPA (126933000), GMPPB (126948702).
L-Galactose <=> L-Galactono-1,4-lactone. L-Galactose + NAD+ <=> L-Galactono-1,4-lactone + NADH + H+ (R07675, EC 1.1.1.122). Catalysed by D-threo-aldose 1-dehydrogenase: HSD17B14 (126943592).
Glycine <=> 5-Aminolevulinate. Succinyl-CoA + Glycine <=> 5-Aminolevulinate + CoA + CO2 (R00830, EC 2.3.1.37). Catalysed by 5-aminolevulinate synthase: ALAS2 (126946511).
L-Methionine <=> S-Adenosyl-L-methionine. Orthophosphate + Diphosphate + S-Adenosyl-L-methionine <=> ATP + L-Methionine + H2O (R00177, EC 2.5.1.6). Catalysed by S-adenosylmethionine synthetase: MAT2A (126933406), MAT2B (126955939), 126957599, MAT1A (126962440).
L-Tryptophan <=> Tryptamine. L-Tryptophan <=> Tryptamine + CO2 (R00685, EC 4.1.1.105, 4.1.1.28). Catalysed by aromatic-L-amino-acid/L-tryptophan decarboxylase: DDC (126951474).
Amylose <=> Starch (R02110, EC 2.4.1.18). Catalysed by 1,4-alpha-glucan branching enzyme: GBE1 (126947909).
L-Aspartate <=> beta-Alanine. L-Aspartate <=> beta-Alanine + CO2 (R00489, EC 4.1.1.11, 4.1.1.15). Catalysed by glutamate decarboxylase: GAD1 (126932528), 126941080, GAD2 (126962871); sulfinoalanine decarboxylase / aspartate 1-decarboxylase: CSAD (126931114), GADL1 (126946639).
dTDP-glucose <=> dTDP-4-oxo-6-deoxy-D-glucose. dTDP-glucose <=> dTDP-4-oxo-6-deoxy-D-glucose + H2O (R06513, EC 4.2.1.46). Catalysed by dTDP-glucose 4,6-dehydratase: TGDS (126940579).
Phenylpyruvate <=> L-Phenylalanine. L-Phenylalanine + 2-Oxoglutarate <=> Phenylpyruvate + L-Glutamate (R00694, EC 2.6.1.1, 2.6.1.5). Catalysed by tyrosine aminotransferase: TAT (126943735); aspartate aminotransferase, cytoplasmic: GOT1L1 (126961207), GOT1 (126963395); aspartate aminotransferase, mitochondrial: GOT2 (126944962).
24-Methylenecholesterol <=> 24-epi-Campesterol. 24-Methylenecholesterol + NADPH + H+ <=> 24-epi-Campesterol + NADP+ (R11096, EC 1.3.1.-). Catalysed by Delta24-sterol reductase: DHCR24.
trans,trans-Farnesyl diphosphate <=> ditrans,polycis-Polyprenyl diphosphate. trans,trans-Farnesyl diphosphate + n Isopentenyl diphosphate <=> ditrans,polycis-Polyprenyl diphosphate + n Diphosphate (R05556, EC 2.5.1.87). Catalysed by ditrans,polycis-polyprenyl diphosphate synthase: DHDDS (126955525); dehydrodolichyl diphosphate syntase complex subunit NUS1: NUS1 (126952158).
trans,trans-Farnesyl diphosphate <=> all-trans-Decaprenyl diphosphate. trans,trans-Farnesyl diphosphate + 7 Isopentenyl diphosphate <=> all-trans-Decaprenyl diphosphate + 7 Diphosphate (R09249, EC 2.5.1.91). Catalysed by decaprenyl-diphosphate synthase subunit 1: PDSS1 (126962876); decaprenyl-diphosphate synthase subunit 2: PDSS2 (126952303).
trans,trans-Farnesyl diphosphate <=> S-Farnesyl protein. trans,trans-Farnesyl diphosphate + Protein-cysteine <=> S-Farnesyl protein + Diphosphate (R09844, EC 2.5.1.58). Catalysed by protein farnesyltransferase subunit beta: FNTB (126959755); protein farnesyltransferase/geranylgeranyltransferase type-1 subunit alpha: FNTA (126960762).
S-Farnesyl protein <=> Protein C-terminal S-farnesyl-L-cysteine. S-Farnesyl protein + H2O <=> Protein C-terminal S-farnesyl-L-cysteine + Peptide (R09845, EC 3.4.24.84). Catalysed by STE24 endopeptidase: ZMPSTE24 (126959750); intramembrane prenyl-peptidase: RCE1 (126935391).
Protein C-terminal S-farnesyl-L-cysteine <=> Protein C-terminal S-farnesyl-L-cysteine methyl ester. S-Adenosyl-L-methionine + Protein C-terminal S-farnesyl-L-cysteine <=> S-Adenosyl-L-homocysteine + Protein C-terminal S-farnesyl-L-cysteine methyl ester (R04496, EC 2.1.1.100). Catalysed by protein-S-isoprenylcysteine O-methyltransferase: ICMT (126952589).
Farnesylcysteine <=> 2-trans,6-trans-Farnesal. Farnesylcysteine + Oxygen + H2O <=> 2-trans,6-trans-Farnesal + L-Cysteine + Hydrogen peroxide (R09562, EC 1.8.3.5, 1.8.3.6). Catalysed by prenylcysteine oxidase / farnesylcysteine lyase: PCYOX1 (126934033).
Lanosterol <=> 4,4-Dimethyl-5alpha-cholesta-8,14,24-trien-3beta-ol. Lanosterol + 6 Reduced ferredoxin + 6 H+ + 3 Oxygen <=> 4,4-Dimethyl-5alpha-cholesta-8,14,24-trien-3beta-ol + Formate + 6 Oxidized ferredoxin + 4 H2O (R12323, EC 1.14.15.36). Catalysed by sterol 14alpha-demethylase: 126949911.
Zymosterol <=> 5alpha-Cholest-8-en-3beta-ol. Zymosterol + NADPH + H+ <=> 5alpha-Cholest-8-en-3beta-ol + NADP+ (R07498, EC 1.3.1.72). Catalysed by Delta24-sterol reductase: DHCR24.
Acyl-carrier protein + Malonyl-CoA <=> Malonyl-[acyl-carrier protein]. Malonyl-CoA + Acyl-carrier protein <=> CoA + Malonyl-[acyl-carrier protein] (R01626, EC 2.3.1.39). Catalysed by [acyl-carrier-protein] S-malonyltransferase: MCAT (126963612).
Acetyl-CoA + Oxaloacetate <=> Citrate. ATP + Citrate + CoA <=> ADP + Orthophosphate + Acetyl-CoA + Oxaloacetate (R00352, EC 2.3.3.8). Catalysed by ATP citrate (pro-S)-lyase: ACLY (126938417).
Acetyl-CoA <=> Malonyl-CoA. ATP + Acetyl-CoA + HCO3- <=> ADP + Orthophosphate + Malonyl-CoA (R00742, EC 6.4.1.2). Catalysed by acetyl-CoA carboxylase / biotin carboxylase 2: ACACB (126931421); acetyl-CoA carboxylase / biotin carboxylase 1: ACACA (126939323).
Acetaldehyde <=> Acetate. Acetaldehyde + NAD+ + H2O <=> Acetate + NADH + H+ (R00710, EC 1.2.1.3). Catalysed by aldehyde dehydrogenase (NAD+): ALDH2 (126931468), ALDH1B1 (126938049), ALDH3A2 (126939037); aldehyde dehydrogenase family 9 member A1: ALDH9A1 (126941794); aldehyde dehydrogenase family 7 member A1: 126935059, ALDH7A1 (126957101).
Acetate <=> Acetyl-CoA. ATP + Acetate + CoA <=> AMP + Diphosphate + Acetyl-CoA (R00235, EC 6.2.1.1). Catalysed by acetyl-CoA synthetase: ACSS1 (126929292), ACSS2 (126964189).
Propanoyl-CoA + Acetyl-CoA <=> 2-Methylacetoacetyl-CoA. Propanoyl-CoA + Acetyl-CoA <=> CoA + 2-Methylacetoacetyl-CoA (R00927, EC 2.3.1.16). Catalysed by acetyl-CoA acyltransferase 2: ACAA2; acetyl-CoA acyltransferase: HADHB; acetyl-CoA acyltransferase 1: ACAA1.
cis-beta-D-Glucosyl-2-hydroxycinnamate <=> cis-2-Hydroxycinnamate. cis-beta-D-Glucosyl-2-hydroxycinnamate + H2O <=> cis-2-Hydroxycinnamate + D-Glucose (R04998, EC 3.2.1.21). Catalysed by beta-glucosidase: 126954991.
Acetaldehyde <=> Acetate. Acetaldehyde + NADP+ + H2O <=> Acetate + NADPH + H+ (R00711, EC 1.2.1.5). Catalysed by aldehyde dehydrogenase (NAD(P)+): ALDH3B1 (126935371), 126935383, ALDH3A1 (126939039).
Very-long-chain acyl-CoA + Malonyl-CoA <=> Very-long-chain 3-oxoacyl-CoA. Very-long-chain acyl-CoA + Malonyl-CoA <=> Very-long-chain 3-oxoacyl-CoA + CO2 + CoA (R10825, EC 2.3.1.199). Catalysed by elongation of very long chain fatty acids protein 6: ELOVL6 (126954944); elongation of very long chain fatty acids protein 2: ELOVL2 (126953875); elongation of very long chain fatty acids protein 5: ELOVL5 (126953686); elongation of very long chain fatty acids protein 1: ELOVL1 (126960653); elongation of very long chain fatty acids protein 3: ELOVL3 (126962765); elongation of very long chain fatty acids protein 4: ELOVL4 (126953904); elongation of very long chain fatty acids protein 7: ELOVL7 (126956993).
Malonyl-CoA <=> Dodecanoyl-[acyl-carrier protein]. Malonyl-CoA + Acetyl-CoA <=> Dodecanoyl-[acyl-carrier protein] (R11671). Catalysed by [acyl-carrier-protein] S-malonyltransferase: MCAT.
4-Hydroxybenzoate + all-trans-Nonaprenyl diphosphate <=> 3-Nonaprenyl-4-hydroxybenzoate. all-trans-Nonaprenyl diphosphate + 4-Hydroxybenzoate <=> Diphosphate + 3-Nonaprenyl-4-hydroxybenzoate (R07273, EC 2.5.1.39). Catalysed by 4-hydroxybenzoate polyprenyltransferase: COQ2.
(9Z,12Z,15Z)-Octadecatrienoic acid <=> Stearidonic acid. (9Z,12Z,15Z)-Octadecatrienoic acid + Reduced acceptor + Oxygen <=> Stearidonic acid + Acceptor + 2 H2O (R07861, EC 1.14.19.-). Catalysed by acyl-CoA 6-desaturase (Delta-6 desaturase): FADS2 (126935474).
L-Aspartate <=> Oxaloacetate. L-Aspartate + 2-Oxoglutarate <=> Oxaloacetate + L-Glutamate (R00355, EC 2.6.1.1). Catalysed by aspartate aminotransferase, cytoplasmic: GOT1L1, GOT1; aspartate aminotransferase, mitochondrial: GOT2.

Name of this pathway: Biosynthesis of secondary metabolites - Macaca thibetana thibetana (Pere David's macaque)
KEGG pathway mthb01110
Class: Pathway map
